Chlorocyclohexane and chlorobenzene degradation in Bacteroides ovatus
Subsystem of 28116.7 (emmamglass/PATHGENN), a genome-scale metabolic model of Bacteroides ovatus. It holds 7 reactions and 7 genes.
The model file names no subsystems; reactions are grouped by the subsystem or pathway that their identifiers have in BiGG, VMH, KEGG or MetaCyc, so a group may be only a fragment of its pathway.
Identifiers like thc:TCCBUS3UF1_17280 are KEGG genes, often of other species, which seem to stand in for this genome's matching genes.

reaction | equation | compartment | EC | gene rule | PMID
rxn38509_c: 4-carboxymethylenebut-2-en-4-olide lactonohydrolase | trans-4-Carboxymethylenebut-2-en-4-olide + H2O ⇌ Maleylacetate + H+ | cytosol | 3.1.1.45 | thc:TCCBUS3UF1_17280 or lgl:AO203_08880 or dpg:DESPIGER_0862 or mzi:HWN40_06365 or llu:AKJ09_01258 | -
rxn38059_c: 4-Carboxymethylenebut-2-en-4-olide lactonohydrolase | 4-Carboxymethylenebut-2-en-4-olide + H2O ⇌ H+ + Maleylacetate | cytosol | 3.1.1.45 | thc:TCCBUS3UF1_17280 or lgl:AO203_08880 or dpg:DESPIGER_0862 or mzi:HWN40_06365 or llu:AKJ09_01258 | -
rxn04650_c: 4-carboxymethylenebut-2-en-4-olide lactonohydrolase | 2,5-Dichloro-carboxymethylenebut-2-en-4-olide + H2O → 2,5-Dichloro-4-oxohex-2-enedioate + H+ | cytosol | 3.1.1.45 | thc:TCCBUS3UF1_17280 or lgl:AO203_08880 or dpg:DESPIGER_0862 or mzi:HWN40_06365 or llu:AKJ09_01258 | -
rxn15998_c: 2,3,5-trichlorodienelactone lactonohydrolase | 2,3,5-Trichlorodienelactone + H2O → 2,3,5-Trichloromaleylacetate + H+ | cytosol | 3.1.1.45 | thc:TCCBUS3UF1_17280 or lgl:AO203_08880 or dpg:DESPIGER_0862 or mzi:HWN40_06365 or llu:AKJ09_01258 | -
rxn03706_c: rxn03706 | 4-Chlorocatechol + O2 → 5-Chloro-2-hydroxymuconic semialdehyde + H+ | cytosol | 1.13.11.2 | sdj:NCTC13534_00262 | -
rxn03691_c: rxn03691 | 3-Chloro-cis,cis-muconate + H+ ⇌ Protoanemonin + CO2 + Cl- | cytosol | 5.5.1.1 | rha:RHA1_ro02372 | -
rxn03800_c: Protoanemonin lactonohydrolase | Protoanemonin + H2O ⇌ cis-Acetylacrylate + H+ | cytosol | 3.1.1.45 | thc:TCCBUS3UF1_17280 or lgl:AO203_08880 or dpg:DESPIGER_0862 or mzi:HWN40_06365 or llu:AKJ09_01258 | -